Glyoxylate and dicarboxylate metabolism in Escherichia coli FDA505
Subsystem of AGORA2 Escherichia coli FDA505, a genome-scale metabolic model of Escherichia coli FDA505, version 2.01. It holds 16 reactions and 34 genes.

1. 2-Hydroxy-3-oxoadipate glyoxylate-lyase (carboxylating) (2H3OGL)
   2-Hydroxy-3-oxoadipate + CO2 <=> 2-Oxoglutarate + glyoxylate + H+  (cytosol)
   Genes: ECFDA505_RS10955

2. glyoxalate carboligase (GLXCL), EC 4.1.1.47
   2 glyoxylate + H+ => 2-Hydroxy-3-oxopropanoate + CO2  (cytosol)
   Genes: WP_001096881.1 or ECFDA505_RS21895
   MetaNetX MNXR2736

3. hydroxypyruvate isomerase (HPYRI), EC 5.3.1.22
   3-hydroxypyruvate <=> 2-Hydroxy-3-oxopropanoate  (cytosol)
   Genes: ECFDA505_RS21890 or WP_000943570.1
   MetaNetX MNXR3014

4. tartronate semialdehyde reductase irreversible (TRSAR)
   2-Hydroxy-3-oxopropanoate + H+ + NADH => D-glycerate + NAD+  (cytosol)
   Genes: (WP_001303675.1 or WP_000765822.1 or ECFDA505_RS21885 or ECFDA505_RS06705) or (WP_001303675.1 or WP_000765822.1 or ECFDA505_RS21885 or ECFDA505_RS06705)

5. Glycerate Kinase (GLYCK2), EC 2.7.1.165, 2.7.1.31
   ATP + D-glycerate => D-Glycerate 2-phosphate + ADP + H+  (cytosol)
   Genes: ECFDA505_RS10050 or ECFDA505_RS14405
   KEGG R08572; MetaNetX MNXR100329

6. tartronate semialdehyde reductase, NADP (TRSARry), EC 1.1.1.60
   2-Hydroxy-3-oxopropanoate + H+ + NADPH <=> D-glycerate + NADP+  (cytosol)
   Genes: (ECFDA505_RS06705 or ECFDA505_RS21885 or WP_000765822.1 or WP_001303675.1) or (WP_001303675.1 or WP_000765822.1 or ECFDA505_RS21885 or ECFDA505_RS06705)
   MetaNetX MNXR6034

7. Glyoxylate Oxidase (GLXO1)
   glyoxylate + H2O + NAD+ => 2 H+ + NADH + oxalate(2-)  (cytosol)
   Genes: WP_000048659.1 or WP_000153502.1 or WP_001301920.1 or WP_000115947.1 or WP_001075665.1
   MetaNetX MNXR100304

8. Glyoxylate synthase, reversible (GLXS), EC 2.3.3.9
   CoA + H+ + L-malate <=> Acetyl-CoA + glyoxylate + H2O  (cytosol)
   Genes: 1005471.3.4796_44.peg
   MetaNetX MNXR3388

9. Formate Dehydrogenase (FDH), EC 1.2.1.2
   Formate + NAD+ => CO2 + NADH  (cytosol)
   Genes: ECFDA505_RS04760 or (ECFDA505_RS04770 or ECFDA505_RS04775) or ECFDA505_RS04765 or ECFDA505_RS15360 or ECFDA505_RS02615 or ECFDA505_RS02610 or ECFDA505_RS02595
   Rhea 15988; KEGG R00519; MetaNetX MNXR99475

10. Glycolaldehyde dehydrogenase (GCALDDr), EC 1.2.1.21
   glycolaldehyde + H2O + NAD+ <=> glycolate + 2 H+ + NADH  (cytosol)
   Genes: ECFDA505_RS15575
   MetaNetX MNXR2565

11. lacaldehyde reductase (S-propane-1,2-diol forming) (LCARS), EC 1.1.1.77
   H+ + (S)-lactaldehyde + NADH <=> (S)-propane-1,2-diol + NAD+  (cytosol)
   Genes: (ECFDA505_RS08330 or WP_000013588.1) or (WP_000013588.1 or ECFDA505_RS08330)
   Rhea 15936; KEGG R02258; MetaNetX MNXR95714

12. Phosphoglycolate Phosphatase (PGLYCP), EC 3.1.3.18
   2-phosphonatoglycolate(3-) + H2O => glycolate + phosphate  (cytosol)
   Genes: WP_000032691.1 or ECFDA505_RS05605
   MetaNetX MNXR4193

13. (R,R)-tartrate carboxy-lyase (D-glycerate-forming), irreversible (TARCGLYLi)
   H+ + L-tartrate => CO2 + D-glycerate  (cytosol)
   Genes: ECFDA505_RS13595 and ECFDA505_RS13595

14. L(+)-tartrate dehydratase (TARTD), EC 4.2.1.32
   L-tartrate => H2O + Oxaloacetate  (cytosol)
   Genes: ECFDA505_RS06995 or ECFDA505_RS07000
   MetaNetX MNXR8544

15. tartrate dehydrogenase (TARTRDH), EC 1.1.1.93
   NAD+ + L-tartrate <=> H+ + NADH + Oxaloglycolate  (cytosol)
   Genes: (ECFDA505_RS13595 and ECFDA505_RS13595) or (WP_000978495.1 or ECFDA505_RS13595)
   MetaNetX MNXR93883

16. meso-Tartaric acid:NAD+ oxidoreductase (TARTRDH2), EC 1.1.1.93
   NAD+ + meso-Tartrate <=> H+ + NADH + Oxaloglycolate  (cytosol)
   Genes: (ECFDA505_RS13595 and ECFDA505_RS13595) or (ECFDA505_RS13595 or WP_000978495.1)
   MetaNetX MNXR7120